Cardiolipin Biosynthesis CL(20:2(11Z,14Z)/14:0/20:2(11Z,14Z)/22:5(4Z,7Z,10Z,13Z,16Z)) (PW312919)

Organism: Mus musculus
Category: Metabolic
Propagated by homology from PW230675

Description
Cardiolipin (CL) is an important component of the inner mitochondrial membrane where it constitutes about 20% of the total lipid composition. It is essential for the optimal function of numerous enzymes that are involved in mitochondrial energy metabolism (Wikipedia). Cardiolipin biosynthesis occurs mainly in the mitochondria, but there also exists an alternative synthesis route for CDP-diacylglycerol that takes place in the endoplasmic reticulum. This second route may supplement this pathway. All membrane-localized enzymes are coloured dark green in the image. First, dihydroxyacetone phosphate (or glycerone phosphate) from glycolysis is used by the cytosolic enzyme glycerol-3-phosphate dehydrogenase [NAD(+)] to synthesize sn-glycerol 3-phosphate. Second, the mitochondrial outer membrane enzyme glycerol-3-phosphate acyltransferase esterifies an acyl-group to the sn-1 position of sn-glycerol 3-phosphate to form 1-acyl-sn-glycerol 3-phosphate (lysophosphatidic acid or LPA). Third, the enzyme 1-acyl-sn-glycerol-3-phosphate acyltransferase converts LPA into phosphatidic acid (PA or 1,2-diacyl-sn-glycerol 3-phosphate) by esterifying an acyl-group to the sn-2 position of the glycerol backbone. PA is then transferred to the inner mitochondrial membrane to continue cardiolipin synthesis. Fourth, magnesium-dependent phosphatidate cytidylyltransferase catalyzes the conversion of PA into CDP-diacylglycerol. Fifth, CDP-diacylglycerol--glycerol-3-phosphate 3-phosphatidyltransferase synthesizes phosphatidylglycerophosphate (PGP). Sixth, phosphatidylglycerophosphatase and protein-tyrosine phosphatase dephosphorylates PGP to form phosphatidylglycerol (PG). Last, cardiolipin synthase catalyzes the synthesis of cardiolipin by transferring a phosphatidyl group from a second CDP-diacylglycerol to PG. It requires a divalent metal cation cofactor.

Proteins
Glycerol-3-phosphate dehydrogenase [NAD(+)], cytoplasmic (Gpd1, P13707); Glycerol-3-phosphate dehydrogenase [NAD(+)], cytoplasmic (Gpd1, Q5DTS5); 1-Acyl-sn-glycerol-3-phosphate acyltransferase epsilon (Agpat5, Q9D1E8); 1-acyl-sn-glycerol-3-phosphate acyltransferase epsilon (Agpat5, Q8CGN6); Phosphatidate cytidylyltransferase 2 (Cds2, Q99L43); Phosphatidate cytidylyltransferase 2 (Cds2, Q6NSU1); CDP-diacylglycerol--glycerol-3-phosphate 3-phosphatidyltransferase, mitochondrial (Pgs1, Q8BHF7); CDP-diacylglycerol--glycerol-3-phosphate 3-phosphatidyltransferase, mitochondrial (Pgs1, Q8R4R7); Phosphatidylglycerophosphatase and protein-tyrosine phosphatase 1 (Ptpmt1, Q66GT5); Phosphatidylglycerophosphatase and protein-tyrosine phosphatase 1 (Ptpmt1, Q9D622); Glycerol-3-phosphate acyltransferase; Cardiolipin synthase

Genes in the diagram
Gpam, Crls1

Metabolites
Coenzyme A; Cytidine monophosphate; Cytidine triphosphate; Dihydroxyacetone phosphate; Eicosadienoyl-CoA; Glycerol 3-phosphate; Hydrogen Ion; LysoPA(20:2(11Z,14Z)/0:0); NAD; NADH; PA(20:2(11Z,14Z)/14:0); PG(16:0/16:0); Phosphate; Pyrophosphate; Tetradecanoyl-CoA ; Water

Reactions among these elements
1. Dihydroxyacetone phosphate + NADH => Glycerol 3-phosphate + NAD; catalyst: Glycerol-3-phosphate dehydrogenase [NAD(+)], cytoplasmic (Gpd1)
2. Eicosadienoyl-CoA + Glycerol 3-phosphate => Coenzyme A + LysoPA(20:2(11Z,14Z)/0:0); catalyst: Glycerol-3-phosphate acyltransferase (Gpam)